Cardiolipin Biosynthesis CL(i-14:0/i-13:0/a-17:0/i-15:0) (SMP0062032, PW062984)

Organism: Homo sapiens
Category: Disease

Summary
Cardiolipin (CL) is an important component of the inner mitochondrial membrane where it constitutes about 20% of the total lipid composition. It is essential for the optimal function of numerous enzymes that are involved in mitochondrial energy metabolism. (Wikipedia) Cardiolipin biosynthesis occurs mainly in the mitochondria, but there also exists an alternative synthesis route for CDP-diacylglycerol that takes place in the endoplasmic reticulum. This second route may supplement this pathway. All membrane-localized enzymes are coloured dark green in the image. First, dihydroxyacetone phosphate (or glycerone phosphate) from glycolysis is used by the cytosolic enzyme glycerol-3-phosphate dehydrogenase [NAD(+)] to synthesize sn-glycerol 3-phosphate. Second, the mitochondrial outer membrane enzyme glycerol-3-phosphate acyltransferase esterifies an acyl-group to the sn-1 position of sn-glycerol 3-phosphate to form 1-acyl-sn-glycerol 3-phosphate (lysophosphatidic acid or LPA). Third, the enzyme 1-acyl-sn-glycerol-3-phosphate acyltransferase converts LPA into phosphatidic acid (PA or 1,2-diacyl-sn-glycerol 3-phosphate) by esterifying an acyl-group to the sn-2 position of the glycerol backbone. PA is then transferred to the inner mitochondrial membrane to continue cardiolipin synthesis. Fourth, magnesium-dependent phosphatidate cytidylyltransferase catalyzes the conversion of PA into CDP-diacylglycerol. Fifth, CDP-diacylglycerol--glycerol-3-phosphate 3-phosphatidyltransferase synthesizes phosphatidylglycerophosphate (PGP). Sixth, phosphatidylglycerophosphatase and protein-tyrosine phosphatase dephosphorylates PGP to form phosphatidylglycerol (PG). Last, cardiolipin synthase catalyzes the synthesis of cardiolipin by transferring a phosphatidyl group from a second CDP-diacylglycerol to PG. It requires a divalent metal cation cofactor. Newly synthesized cardiolipins undergo remodeling, a process carried out by the enzyme tafazzin. A mutated tafazzin gene disrupts this post-synthetic remodeling and causes Barth syndrome (BTHS), an X-linked human disease (PMID: 16973164). BTHS patients seem to lack acyl specificity and consequently, many potential cardiolipin species can exist (PMID: 16226238).

Proteins
Phosphatidate cytidylyltransferase 2 (CDS2, O95674); Cardiolipin synthase (CRLS1, Q9UJA2); CDP-diacylglycerol--glycerol-3-phosphate 3-phosphatidyltransferase, mitochondrial (PGS1, Q32NB8); Glycerol-3-phosphate acyltransferase 1, mitochondrial (GPAM, Q9HCL2); Glycerol-3-phosphate dehydrogenase [NAD(+)], cytoplasmic (GPD1, P21695); Phosphatidylglycerophosphatase and protein-tyrosine phosphatase 1 (PTPMT1, Q8WUK0); 1-acyl-sn-glycerol-3-phosphate acyltransferase epsilon (AGPAT5, Q9NUQ2)

Metabolites
CDP-DG(a-17:0/i-15:0); CDP-DG(i-14:0/i-13:0); CL(i-14:0/i-13:0/a-17:0/i-15:0); Coenzyme A; Cytidine monophosphate; Cytidine triphosphate; Dihydroxyacetone phosphate; Glycerol 3-phosphate; Hydrogen Ion; Isotetradecanoyl-CoA; Isotridecanoyl-CoA; LPA(i-14:0/0:0); NAD; NADH; PA(i-14:0/i-13:0); PG(i-14:0/i-13:0); PGP(i-14:0/i-13:0); Phosphate; Pyrophosphate; Water

Reactions and transport
1. NADH + Dihydroxyacetone phosphate + Hydrogen Ion => NAD + Glycerol 3-phosphate; catalyst: Glycerol-3-phosphate dehydrogenase [NAD(+)], cytoplasmic (GPD1)
2. Isotetradecanoyl-CoA + Glycerol 3-phosphate => Coenzyme A + LPA(i-14:0/0:0); catalyst: Glycerol-3-phosphate acyltransferase 1, mitochondrial (GPAM)
3. LPA(i-14:0/0:0) + Isotridecanoyl-CoA => PA(i-14:0/i-13:0) + Coenzyme A; catalyst: 1-acyl-sn-glycerol-3-phosphate acyltransferase epsilon (AGPAT5)
4. PA(i-14:0/i-13:0) + Cytidine triphosphate => CDP-DG(i-14:0/i-13:0) + Pyrophosphate; catalyst: Phosphatidate cytidylyltransferase 2 (CDS2); EC 2.7.7.41
5. CDP-DG(i-14:0/i-13:0) + Glycerol 3-phosphate => Cytidine monophosphate + PGP(i-14:0/i-13:0); catalyst: CDP-diacylglycerol--glycerol-3-phosphate 3-phosphatidyltransferase, mitochondrial (PGS1); EC 2.7.8.5
6. Water + PGP(i-14:0/i-13:0) => PG(i-14:0/i-13:0) + Phosphate; catalyst: Phosphatidylglycerophosphatase and protein-tyrosine phosphatase 1 (PTPMT1)
7. CDP-DG(a-17:0/i-15:0) + PG(i-14:0/i-13:0) => Cytidine monophosphate + CL(i-14:0/i-13:0/a-17:0/i-15:0); catalyst: Cardiolipin synthase (CRLS1)

Linked pathways
Glycolysis via Dihydroxyacetone phosphate

References
PMID 16678169, PMID 21173190, PMID 22409430, PMID 18238778, PMID 16460752, PMID 24549054, PMID 7772607, PMID 14702039, PMID 17974005